One subsystem of CBS7960 (cdanielmachado/yeast_36_strains), a genome-scale metabolic model of Saccharomyces cerevisiae S288C: 7 reactions and 9 genes.
The model file names no subsystems; reactions are grouped by the subsystem or pathway that their identifiers have in BiGG, VMH, KEGG or MetaCyc, so a group may be only a fragment of its pathway.

1. 4 acetamidobutyrate deacetylase, EC 3.5.1.63
   4 Acetamidobutanoate + H2O -> 4-Aminobutanoate + Acetate  (cytosol)

2. Aminobutyraldehyde dehydrogenase  mitochondrial, EC 1.2.1.-, 1.2.1.19, 1.2.1.3
   4-Aminobutanal + H2O + NAD+ -> 4-Aminobutanoate + 2 H+ + NADH  (mitochondria)
   Genes: ALD4 or ALD5

3. Glycylpeptide N tetradecanoyltransferase, EC 2.3.1.97
   Glycylpeptide + Tetradecanoyl-CoA (n-C14:0CoA) -> CoA + N Tetradecanoylglycylpeptide  (cytosol)
   Genes: NMT1

4. Nitrilase, EC 3.5.5.1
   Alpha Aminopropiononitrile + 2 H2O -> L-Alanine + Ammonium  (cytosol)
   Genes: NIT2 or NIT1 or NIT3

5. G glutamyltransferase, EC 2.3.2.2
   L-Alanine + Reduced glutathione -> Cys Gly + 5 L Glutamyl L alanine  (cytosol)
   Genes: ECM38

6. Nitrilase, EC 3.5.5.1
   Gamma Amino gamma cyanobutanoate + 2 H2O -> L-Glutamate + Ammonium  (cytosol)
   Genes: NIT3 or NIT1 or NIT2

7. Peptide alpha N acetyltransferase, EC 2.3.1.88
   Acetyl-CoA + Peptide -> Nalpha Acetylpeptide + CoA + H+  (cytosol)
   Genes: NAT1 or NAT2

Genes: ALD4, ALD5, NMT1, ECM38, NIT2, NIT1, NIT3, NAT1, NAT2

Subsystem: Other Amino Acid Metabolism